A KEGG organism pathway
Organism: Rhodopseudomonas palustris BisB5 (Prokaryotes > Bacteria > Alphaproteobacteria > Rhodopseudomonas)
Projected from a reference pathway through KEGG orthologs, so not all of it need apply to this organism.

Genes:
* ffs (RPD_R0002): signal recognition particle 4.5S RNA [K01983]
* RPD_0299: protein translocase subunit secA [K03070; EC 7.4.2.8]
* RPD_0422: preprotein translocase subunit SecB [K03071]
* RPD_2777: preprotein translocase subunit SecD [K03072]
* RPD_3203: preprotein translocase subunit SecE [K03073]
* RPD_2776: preprotein translocase subunit SecF [K03074]
* RPD_2825: preprotein translocase subunit SecG [K03075]
* RPD_3164: preprotein translocase subunit SecY [K03076]
* RPD_2650: signal peptidase I. Serine peptidase. MEROPS family S26A [K03100; EC 3.4.21.89]
* RPD_4037: signal peptidase II. Aspartic peptidase. MEROPS family A08 [K03101; EC 3.4.23.36]
* RPD_0510: signal recognition particle subunit FFH/SRP54 (srp54) [K03106; EC 3.6.5.4]
* RPD_0517: fused signal recognition particle receptor [K03110]
* RPD_2790: sec-independent protein translocase protein TatA [K03116]
* RPD_2789: sec-independent protein translocase protein TatB [K03117]
* RPD_2788: sec-independent protein translocase protein TatC [K03118]
* RPD_2778: preprotein translocase subunit YajC [K03210]
* RPD_0069: YidC/Oxa1 family membrane protein insertase [K03217]

The pathway described above: Protein export - Rhodopseudomonas palustris BisB5
KEGG pathway rpd03060
Class: Genetic Information Processing > Folding, sorting and degradation
